One subsystem of AGORA2 Acinetobacter sp WC 323, a genome-scale metabolic model of Acinetobacter sp WC 323, version 2.01: 7 reactions and 7 genes.

1. N-acetylglutamate synthase, EC 2.3.1.1
   Acetyl-CoA + L-glutamate → N-acetyl-L-glutamate(2-) + Coenzyme A + proton  (cytosol)
   Genes: 903918.3.2002_19_1.peg or 903918.3.2002_19_1.peg or 903918.3.3777_1.peg

2. Acetylornithine deacetylase, reversible, EC 3.5.1.14, 3.5.1.16
   N(2)-acetyl-L-ornithine + Water ⇌ Acetate + Ornithine  (cytosol)
   Genes: 903918.3.1042_14.peg or 903918.3.2189_8.peg or 903918.3.3083_10.peg

3. ornithine carbamoyltransferase, EC 2.1.3.3
   Carbamoyl phosphate + Ornithine ⇌ L-citrulline + proton + hydrogenphosphate  (cytosol)
   Genes: 903918.3.3447_21.peg

4. Ornithine Decarboxylase, EC 4.1.1.17
   proton + Ornithine → Carbon dioxide + Putrescine  (cytosol)

5. Spermidine Synthase, EC 2.5.1.16
   S-Adenosylmethioninamine + Putrescine → 5-Methylthioadenosine + proton + Spermidine  (cytosol)

6. N-acetyl-g-glutamyl-phosphate reductase, EC 1.2.1.38
   2-acetamido-5-oxopentanoate + Nicotinamide adenine dinucleotide phosphate + hydrogenphosphate ⇌ N-acetyl-L-gamma-glutamyl phosphate(3-) + proton + Nicotinamide adenine dinucleotide phosphate - reduced  (cytosol)
   Genes: 903918.3.3708_5.peg

7. L-Glutamate 5-Semialdehyde Dehydratase (Spontaneous)
   L-Glutamate 5-semialdehyde → 1-Pyrroline-5-carboxylate + Water + proton  (cytosol)

Subsystem: Urea cycle